A KEGG organism pathway
Organism: Rhodothermus marinus SG0.5JP17-172 (Prokaryotes > Bacteria > Rhodothermota > Rhodothermus)
Genes are placed on KEGG's reference pathway by orthology. The organism may not use every step.

Reactions
* Catechol => 2-Hydroxymuconate semialdehyde. Catechol + Oxygen <=> 2-Hydroxymuconate semialdehyde (R00816, EC 1.13.11.2). Catalysed by catechol 2,3-dioxygenase: Rhom172_2382.
* 4-Methylcatechol => 2-Hydroxy-5-methyl-cis,cis-muconic semialdehyde. 4-Methylcatechol + Oxygen <=> 2-Hydroxy-5-methyl-cis,cis-muconic semialdehyde (R05295, EC 1.13.11.2). Catalysed by catechol 2,3-dioxygenase: Rhom172_2382.
* 2-Hydroxy-6-ketononatrienedioate => 2-Hydroxy-2,4-pentadienoate. 2-Hydroxy-6-ketononatrienedioate + H2O <=> 2-Hydroxy-2,4-pentadienoate + Fumarate (R06789, EC 3.7.1.14). Catalysed by 2-hydroxy-6-oxonona-2,4-dienedioate hydrolase: Rhom172_0377.
* Succinate + 2-Hydroxy-2,4-pentadienoate => 2-Hydroxy-6-oxonona-2,4-diene-1,9-dioate. 2-Hydroxy-2,4-pentadienoate + Succinate <=> 2-Hydroxy-6-oxonona-2,4-diene-1,9-dioate + H2O (R02603, EC 3.7.1.14). Catalysed by 2-hydroxy-6-oxonona-2,4-dienedioate hydrolase: Rhom172_0377.
* 2,3-Dihydroxytoluene => 2-Hydroxy-6-keto-2,4-heptadienoate. 2,3-Dihydroxytoluene + Oxygen <=> 2-Hydroxy-6-keto-2,4-heptadienoate (R04089, EC 1.13.11.2). Catalysed by catechol 2,3-dioxygenase: Rhom172_2382.
* 3-Vinylcatechol => 2-Hydroxy-6-oxoocta-2,4,7-trienoate. 3-Vinylcatechol + Oxygen <=> 2-Hydroxy-6-oxoocta-2,4,7-trienoate (R05404, EC 1.13.11.2). Catalysed by catechol 2,3-dioxygenase: Rhom172_2382.
* 1-Hydroxymethylnaphthalene => 1-Naphthaldehyde. 1-Hydroxymethylnaphthalene + NAD+ <=> 1-Naphthaldehyde + NADH + H+ (R06917, EC 1.1.1.1). Catalysed by alcohol dehydrogenase, propanol-preferring: Rhom172_0119.
* (2-Naphthyl)methanol => 2-Naphthaldehyde. (2-Naphthyl)methanol + NAD+ <=> 2-Naphthaldehyde + NADH + H+ (R06927, EC 1.1.1.1). Catalysed by alcohol dehydrogenase, propanol-preferring: Rhom172_0119.

The pathway described above: Degradation of aromatic compounds - Rhodothermus marinus SG0.5JP17-172
KEGG pathway rmg01220
Class: Pathway map

Microorganisms are known to be capable of degrading diverse chemical substances including man-made chemicals in the environment that are mostly aromatic compounds. This diagram illustrates combination patterns of reaction modules for biodegradation of aromatic compounds, consisting of three main types of ring dihydroxylation modules, followed by meta- or ortho-cleavage modules, together with an optional preprocessing module for converting methyl group to carboxyl group on the aromatic ring.
